Nucleotide salvage pathway in Oscillibacter nov ERR1022355
Subsystem of AGORA2 Oscillibacter nov ERR1022355, a genome-scale metabolic model of Oscillibacter nov ERR1022355, version 2.01. It holds 4 reactions and 3 genes.
Reactions are grouped by the subsystem they have in other AGORA2 strains.

- Adenine + 5-Phospho-alpha-D-ribose 1-diphosphate -> AMP + Diphosphate in the cytoplasm. Adenine Phosphoribosyltransferase (EC 2.4.2.7, 2.4.2.8), encoded by ERR1022355.contigs.RAST.CDS.365.
- Guanine + 5-Phospho-alpha-D-ribose 1-diphosphate -> GMP + Diphosphate in the cytoplasm. Guanine Phosphoribosyltransferase (EC 2.4.2.22, 2.4.2.7, 2.4.2.8), encoded by ERR1022355.contigs.RAST.CDS.1216.
- Hypoxanthine + 5-Phospho-alpha-D-ribose 1-diphosphate -> IMP + Diphosphate in the cytoplasm. Hypoxanthine Phosphoribosyltransferase (Hypoxanthine) (EC 2.4.2.8), encoded by ERR1022355.contigs.RAST.CDS.1216.
- 5-Phospho-alpha-D-ribose 1-diphosphate + uracil -> Diphosphate + UMP in the cytoplasm. uracil phosphoribosyltransferase (EC 2.4.2.9), encoded by ERR1022355.contigs.RAST.CDS.3151 and unknown gene.

Genes: ERR1022355.contigs.RAST.CDS.365, ERR1022355.contigs.RAST.CDS.1216, ERR1022355.contigs.RAST.CDS.3151